A KEGG organism pathway
Organism: Cyanobacterium endosymbiont of Epithemia turgida (Prokaryotes > Bacteria > Cyanobacteriota > unclassified Cyanobacteria)
The steps and any description are KEGG's general ones. This genome's genes are matched to them by orthology.

## Reactions
* L-Tyrosine => L-Tyrosyl-tRNA(Tyr). ATP + L-Tyrosine + tRNA(Tyr) <=> AMP + Diphosphate + L-Tyrosyl-tRNA(Tyr) (R02918, EC 6.1.1.1). Catalysed by tyrosyl-tRNA synthetase: tyrS (ETSB_0207).
* L-Alanine => L-Alanyl-tRNA. ATP + L-Alanine + tRNA(Ala) <=> AMP + Diphosphate + L-Alanyl-tRNA (R03038, EC 6.1.1.7). Catalysed by alanyl-tRNA synthetase: alaS (ETSB_0668).
* L-Arginine => L-Arginyl-tRNA(Arg). ATP + L-Arginine + tRNA(Arg) <=> AMP + Diphosphate + L-Arginyl-tRNA(Arg) (R03646, EC 6.1.1.19). Catalysed by arginyl-tRNA synthetase: argS (ETSB_1777).
* L-Asparagine => L-Asparaginyl-tRNA(Asn). ATP + L-Asparagine + tRNA(Asn) <=> AMP + Diphosphate + L-Asparaginyl-tRNA(Asn) (R03648, EC 6.1.1.22). Catalysed by asparaginyl-tRNA synthetase: asnC (ETSB_0891).
* L-Asparaginyl-tRNA(Asn) => L-Aspartyl-tRNA(Asn). L-Asparaginyl-tRNA(Asn) + L-Glutamate + Orthophosphate + ADP <=> L-Aspartyl-tRNA(Asn) + L-Glutamine + ATP + H2O (R04212, EC 6.3.5.6). Catalysed by aspartyl-tRNA(Asn)/glutamyl-tRNA(Gln) amidotransferase subunit A: gatA (ETSB_0324); aspartyl-tRNA(Asn)/glutamyl-tRNA(Gln) amidotransferase subunit B: gatB (ETSB_0392); aspartyl-tRNA(Asn)/glutamyl-tRNA(Gln) amidotransferase subunit C: gatC (ETSB_1559).
* L-Cysteine => L-Cysteinyl-tRNA(Cys). ATP + L-Cysteine + tRNA(Cys) <=> AMP + Diphosphate + L-Cysteinyl-tRNA(Cys) (R03650, EC 6.1.1.16). Catalysed by cysteinyl-tRNA synthetase: cysS (ETSB_0245).
* Glutaminyl-tRNA => L-Glutamyl-tRNA(Gln). Glutaminyl-tRNA + L-Glutamate + Orthophosphate + ADP <=> L-Glutamyl-tRNA(Gln) + L-Glutamine + ATP + H2O (R03905, EC 6.3.5.7). Catalysed by aspartyl-tRNA(Asn)/glutamyl-tRNA(Gln) amidotransferase subunit A: gatA; aspartyl-tRNA(Asn)/glutamyl-tRNA(Gln) amidotransferase subunit B: gatB; aspartyl-tRNA(Asn)/glutamyl-tRNA(Gln) amidotransferase subunit C: gatC.
* Glycine => Glycyl-tRNA(Gly). ATP + Glycine + tRNA(Gly) <=> AMP + Diphosphate + Glycyl-tRNA(Gly) (R03654, EC 6.1.1.14). Catalysed by glycyl-tRNA synthetase alpha chain: glyQ (ETSB_0939); glycyl-tRNA synthetase beta chain: glyS (ETSB_0895).
* L-Histidine => L-Histidyl-tRNA(His). ATP + L-Histidine + tRNA(His) <=> AMP + Diphosphate + L-Histidyl-tRNA(His) (R03655, EC 6.1.1.21). Catalysed by histidyl-tRNA synthetase: hisS (ETSB_1504).
* L-Isoleucine => L-Isoleucyl-tRNA(Ile). ATP + L-Isoleucine + tRNA(Ile) <=> AMP + Diphosphate + L-Isoleucyl-tRNA(Ile) (R03656, EC 6.1.1.5). Catalysed by isoleucyl-tRNA synthetase: ileS (ETSB_1492).
* L-Leucine => L-Leucyl-tRNA. ATP + L-Leucine + tRNA(Leu) <=> AMP + Diphosphate + L-Leucyl-tRNA (R03657, EC 6.1.1.4). Catalysed by leucyl-tRNA synthetase: leuS (ETSB_0357).
* L-Lysine => L-Lysyl-tRNA. ATP + L-Lysine + tRNA(Lys) <=> AMP + Diphosphate + L-Lysyl-tRNA (R03658, EC 6.1.1.6). Catalysed by lysyl-tRNA synthetase, class II: lysS (ETSB_1204).
* L-Methionine => L-Methionyl-tRNA. ATP + L-Methionine + tRNA(Met) <=> AMP + Diphosphate + L-Methionyl-tRNA (R03659, EC 6.1.1.10). Catalysed by methionyl-tRNA synthetase: metS (ETSB_1260).
* L-Methionyl-tRNA + 10-Formyltetrahydrofolate <=> Tetrahydrofolate + N-Formylmethionyl-tRNA (R03940, EC 2.1.2.9). Catalysed by methionyl-tRNA formyltransferase: fmt (ETSB_1683).
* L-Phenylalanine => L-Phenylalanyl-tRNA(Phe). ATP + L-Phenylalanine + tRNA(Phe) <=> AMP + Diphosphate + L-Phenylalanyl-tRNA(Phe) (R03660, EC 6.1.1.20). Catalysed by phenylalanyl-tRNA synthetase alpha chain: pheS (ETSB_1162); phenylalanyl-tRNA synthetase beta chain: pheT (ETSB_1363).
* L-Proline => L-Prolyl-tRNA(Pro). ATP + L-Proline + tRNA(Pro) <=> AMP + Diphosphate + L-Prolyl-tRNA(Pro) (R03661, EC 6.1.1.15). Catalysed by prolyl-tRNA synthetase: proS (ETSB_1090).
* L-Serine => L-Seryl-tRNA(Ser). ATP + L-Serine + tRNA(Ser) <=> AMP + Diphosphate + L-Seryl-tRNA(Ser) (R03662, EC 6.1.1.11). Catalysed by seryl-tRNA synthetase: serS (ETSB_0574).
* L-Threonine => L-Threonyl-tRNA(Thr). ATP + L-Threonine + tRNA(Thr) <=> AMP + Diphosphate + L-Threonyl-tRNA(Thr) (R03663, EC 6.1.1.3). Catalysed by threonyl-tRNA synthetase: thrS (ETSB_0246).
* L-Tryptophan => L-Tryptophanyl-tRNA(Trp). ATP + L-Tryptophan + tRNA(Trp) <=> AMP + Diphosphate + L-Tryptophanyl-tRNA(Trp) (R03664, EC 6.1.1.2). Catalysed by tryptophanyl-tRNA synthetase: trpS (ETSB_0209).
* L-Valine => L-Valyl-tRNA(Val). ATP + L-Valine + tRNA(Val) <=> AMP + Diphosphate + L-Valyl-tRNA(Val) (R03665, EC 6.1.1.9). Catalysed by valyl-tRNA synthetase: valS (ETSB_0636).
* L-Aspartate => L-Aspartyl-tRNA(Asp). tRNA(Asp) + L-Aspartate + ATP <=> L-Aspartyl-tRNA(Asp) + Diphosphate + AMP (R05577, EC 6.1.1.12). Catalysed by aspartyl-tRNA synthetase: aspS (ETSB_0166).
* L-Glutamate => L-Glutamyl-tRNA(Glu). tRNA(Glu) + L-Glutamate + ATP <=> L-Glutamyl-tRNA(Glu) + Diphosphate + AMP (R05578, EC 6.1.1.17). Catalysed by glutamyl-tRNA synthetase: gltX (ETSB_0816).
* L-Serine => L-Seryl-tRNA(Sec). ATP + L-Serine + tRNA(Sec) <=> AMP + Diphosphate + L-Seryl-tRNA(Sec) (R08218, EC 6.1.1.11). Catalysed by seryl-tRNA synthetase: serS.

## Other genes on the map
* ETSB_R016: tRNA-Ala [K14218]
* ETSB_R015: tRNA-Ala [K14218]
* ETSB_R019: tRNA-Ala [K14218]
* ETSB_R031: tRNA-Arg [K14219]
* ETSB_R012: tRNA-Arg [K14219]
* ETSB_R042: tRNA-Arg [K14219]
* ETSB_R011: tRNA-Asn [K14220]
* ETSB_R028: tRNA-Asp [K14221]
* ETSB_R043: tRNA-Cys [K14222]
* ETSB_R029: tRNA-Gln [K14223]
* ETSB_R021: tRNA-Glu [K14224]
* ETSB_R013: tRNA-Gly [K14225]
* ETSB_R040: tRNA-Gly [K14225]
* ETSB_R020: tRNA-His [K14226]
* ETSB_R004: tRNA-Ile [K14227]
* ETSB_R033: tRNA-Ile [K14227]
* ETSB_R001: tRNA-Leu [K14228]
* ETSB_R044: tRNA-Leu [K14228]
* ETSB_R018: tRNA-Leu [K14228]
* ETSB_R026: tRNA-Leu [K14228]
* ETSB_R048: tRNA-Lys [K14229]
* ETSB_R006: tRNA-Met [K14230]
* ETSB_R036: tRNA-Met [K14230]
* ETSB_R039: tRNA-Met [K14230]
* ETSB_R017: tRNA-Phe [K14231]
* ETSB_R009: tRNA-Pro [K14232]
* ETSB_R041: tRNA-Pro [K14232]
* ETSB_R037: tRNA-Pro [K14232]
* ETSB_R030: tRNA-Ser [K14233]
* ETSB_R008: tRNA-Ser [K14233]
* ETSB_R007: tRNA-Ser [K14233]
* ETSB_R027: tRNA-Ser [K14233]
* ETSB_R022: tRNA-Thr [K14234]
* ETSB_R046: tRNA-Thr [K14234]
* ETSB_R025: tRNA-Thr [K14234]
* ETSB_R045: tRNA-Trp [K14235]
* ETSB_R024: tRNA-Tyr [K14236]
* ETSB_R047: tRNA-Val [K14237]
* ETSB_R038: tRNA-Val [K14237]

This pathway is Aminoacyl-tRNA biosynthesis - Cyanobacterium endosymbiont of Epithemia turgida.
KEGG pathway ceo00970
Class: Genetic Information Processing > Translation
